Cardiolipin Biosynthesis CL(13:0/14:0/15:0/25:0) (SMP0225529)

Organism: Homo sapiens
Category: Metabolite Pathway / Metabolic

Description:
Cardiolipin (CL) is an important component of the inner mitochondrial membrane where it constitutes about 20% of the total lipid composition. It is essential for the optimal function of numerous enzymes that are involved in mitochondrial energy metabolism (Wikipedia). Cardiolipin biosynthesis occurs mainly in the mitochondria, but there also exists an alternative synthesis route for CDP-diacylglycerol that takes place in the endoplasmic reticulum. This second route may supplement this pathway. All membrane-localized enzymes are coloured dark green in the image. First, dihydroxyacetone phosphate (or glycerone phosphate) from glycolysis is used by the cytosolic enzyme glycerol-3-phosphate dehydrogenase [NAD(+)] to synthesize sn-glycerol 3-phosphate. Second, the mitochondrial outer membrane enzyme glycerol-3-phosphate acyltransferase esterifies an acyl-group to the sn-1 position of sn-glycerol 3-phosphate to form 1-acyl-sn-glycerol 3-phosphate (lysophosphatidic acid or LPA). Third, the enzyme 1-acyl-sn-glycerol-3-phosphate acyltransferase converts LPA into phosphatidic acid (PA or 1,2-diacyl-sn-glycerol 3-phosphate) by esterifying an acyl-group to the sn-2 position of the glycerol backbone. PA is then transferred to the inner mitochondrial membrane to continue cardiolipin synthesis. Fourth, magnesium-dependent phosphatidate cytidylyltransferase catalyzes the conversion of PA into CDP-diacylglycerol. Fifth, CDP-diacylglycerol--glycerol-3-phosphate 3-phosphatidyltransferase synthesizes phosphatidylglycerophosphate (PGP). Sixth, phosphatidylglycerophosphatase and protein-tyrosine phosphatase dephosphorylates PGP to form phosphatidylglycerol (PG). Last, cardiolipin synthase catalyzes the synthesis of cardiolipin by transferring a phosphatidyl group from a second CDP-diacylglycerol to PG. It requires a divalent metal cation cofactor.

Reactions among these elements:
1. Dihydroxyacetone phosphate + NADH => Glycerol 3-phosphate + NAD; enzyme: Glycerol-3-phosphate dehydrogenase [NAD(+)], cytoplasmic (GPD1)

Proteins:
Glycerol-3-phosphate dehydrogenase [NAD(+)], cytoplasmic (GPD1, P21695); 1-Acyl-sn-glycerol-3-phosphate acyltransferase epsilon (AGPAT5, Q9NUQ2); Phosphatidate cytidylyltransferase 2 (CDS2, O95674); CDP-diacylglycerol--glycerol-3-phosphate 3-phosphatidyltransferase, mitochondrial (PGS1, Q32NB8); Phosphatidylglycerophosphatase and protein-tyrosine phosphatase 1 (PTPMT1, Q8WUK0); Cardiolipin synthase (CRLS1, Q9UJA2); Glycerol-3-phosphate acyltransferase

Genes in the diagram:
GPAM

Metabolites:
CDP-DG(15:0/25:0); Coenzyme A; Cytidine monophosphate; Cytidine triphosphate; Dihydroxyacetone phosphate; Glycerol 3-phosphate; Hydrogen Ion; NAD; NADH; PG(16:0/16:0); Phosphate; Pyrophosphate; Tetradecanoyl-CoA ; Tridecanoyl-CoA; Water

References:
PMID 16678169, PMID 21173190, PMID 22409430, PMID 16460752, PMID 24549054, PMID 7772607, PMID 14702039, PMID 17974005